One subsystem of Path2Models BMID000000140946, a genome-scale metabolic model of Spirochaeta smaragdinae (strain DSM 11293 / JCM 15392 / SEBR 4228): 37 reactions and 72 genes.
The model assigns no subsystems; reactions are grouped by the KEGG pathway of their KEGG reaction, so a group may be only a fragment of its pathway. Arrows are two-way because the pipeline did not curate directions.

- CoA + acetyl phosphate(2-) <=> acetyl-CoA(4-) + phosphate in the intracellular. acetyl-CoA:phosphate acetyltransferase (EC 2.3.1.8), encoded by Spirs_1512 or MetaCyc_GI0C_1529_MONOMER.
- dihydrolipoylprotein + acetyl-CoA(4-) <=> CoA + [Dihydrolipoyllysine-residue acetyltransferase] S-acetyldihydrolipoyllysine in the intracellular. acetyl-CoA:enzyme N6-(dihydrolipoyl)lysine S-acetyltransferase (EC 2.3.1.12), encoded by Spirs_0589 or Spirs_0588 or Spirs_0590 or Spirs_0591.
- H(+) + [Dihydrolipoyllysine-residue acetyltransferase] S-acetyldihydrolipoyllysine + Thiamine diphosphate <=> 2-Hydroxyethyl-ThPP + Enzyme N6-(lipoyl)lysine in the intracellular. R03270 (EC 1.2.4.1), encoded by Spirs_0590 or Spirs_0591 or Spirs_0588 or Spirs_0589.
- H(+) + H(+) + pyruvate + Thiamine diphosphate <=> CO(2) + 2-Hydroxyethyl-ThPP in the intracellular. pyruvate:thiamin diphosphate acetaldehydetransferase (decarboxylating) (EC 1.2.4.1, 2.2.1.6, 4.1.1.1), encoded by Spirs_0590 or Spirs_0591 or Spirs_1604 or Spirs_1605 or Spirs_2752 or Spirs_0588 or Spirs_0589 or MetaCyc_GI0C_598_MONOMER or MetaCyc_GI0C_599_MONOMER.
- H(+) + oxaloacetate + GTP <=> CO(2) + GDP(2-) + phosphoenolpyruvate in the intracellular. GTP:oxaloacetate carboxy-lyase (adding GTP;phosphoenolpyruvate-forming) (EC 4.1.1.32), encoded by Spirs_4022 or MetaCyc_GI0C_4076_MONOMER.
- H(+) + CO(2) + phosphoenolpyruvate + IDP <=> ITP(3-) + oxaloacetate in the intracellular. ITP:oxaloacetate carboxy-lyase (adding ITP; phosphoenolpyruvate-forming) (EC 4.1.1.32, 4.1.1.49), encoded by Spirs_4022.
- pyruvate + ATP + bicarbonate <=> H(+) + oxaloacetate + ADP + phosphate in the intracellular. Pyruvate:carbon-dioxide ligase (ADP-forming) (EC 6.4.1.1), encoded by Spirs_4017 or Spirs_4016 or Spirs_4018.
- H(+) + oxaloacetate <=> CO(2) + pyruvate in the intracellular. oxaloacetate carboxy-lyase (pyruvate-forming) (EC 1.1.1.38, 1.1.1.40, 4.1.1.-, 4.1.1.3), encoded by Spirs_4016 or Spirs_4018 or Spirs_4017 or MetaCyc_GI0C_4072_MONOMER.
- CO(2) + pyruvate + NADPH <=> NADP(+) + (S)-malate in the intracellular. (S)-Malate:NADP+ oxidoreductase(oxaloacetate-decarboxylating) (EC 1.1.1.38, 1.1.1.39, 1.1.1.40, 4.1.1.3), encoded by Spirs_0987 or MetaCyc_GI0C_2600_MONOMER.
- H2O + fumarate(2-) <=> (S)-malate in the intracellular. (S)-malate hydro-lyase (fumarate-forming) (EC 4.2.1.2), encoded by Spirs_1448 or MetaCyc_GI0C_1465_MONOMER.
- NAD(+) + (S)-malate <=> NADH(2-) + CO(2) + pyruvate in the intracellular. (S)-malate:NAD+ oxidoreductase (decarboxylating) (EC 1.1.1.38, 1.1.1.39, 1.1.1.40, 4.1.1.3), encoded by Spirs_0987 or MetaCyc_GI0C_2600_MONOMER.
- H(+) + CO(2) + reduced ferredoxin + acetyl-CoA(4-) <=> CoA + oxidized ferredoxin + pyruvate in the intracellular. pyruvate:ferredoxin 2-oxidoreductase (CoA-acetylating) (EC 1.2.7.-, 1.2.7.1), encoded by Spirs_0222 or Spirs_0588 or Spirs_0589 or Spirs_0590 or Spirs_0591 or Spirs_3518 or Spirs_4170 or Spirs_0620 or MetaCyc_GI0C_620_MONOMER or MetaCyc_GI0C_628_MONOMER or MetaCyc_GI0C_3405_MONOMER.
- pyruvate + ATP <=> H(+) + ADP + phosphoenolpyruvate in the intracellular. ATP:pyruvate 2-O-phosphotransferase (EC 2.7.1.40), encoded by Spirs_0059 or MetaCyc_GI0C_59_MONOMER.
- pyruvate + ATP + phosphate <=> H(+) + diphosphate(3-) + AMP + phosphoenolpyruvate in the intracellular. ATP:pyruvate,phosphate phosphotransferase (EC 2.7.9.1), encoded by Spirs_1716 or Spirs_2418 or MetaCyc_GI0C_1740_MONOMER.
- pyruvate + ribonucleoside triphosphate <=> ribonucleoside diphosphate + phosphoenolpyruvate in the intracellular. NTP:pyruvate O2-phosphotransferase (EC 2.7.1.40), encoded by Spirs_0059.
- CO(2) + ADP + phosphoenolpyruvate <=> ATP + oxaloacetate in the intracellular. ATP:oxaloacetate carboxy-lyase (transphosphorylating;phosphoenolpyruvate-forming) (EC 4.1.1.49), encoded by Spirs_4022.
- H(+) + oxaloacetate + phosphate <=> CO(2) + H2O + phosphoenolpyruvate in the intracellular. phosphate:oxaloacetate carboxy-lyase (adding phosphate;phosphoenolpyruvate-forming) (EC 4.1.1.31), encoded by Spirs_4022.
- H2O + pyruvate + ATP <=> 2 H(+) + AMP + phosphoenolpyruvate + phosphate in the intracellular. ATP:pyruvate,water phosphotransferase (EC 2.7.9.2), encoded by Spirs_0059.
- H(+) + oxaloacetate + NADPH <=> NADP(+) + (S)-malate in the intracellular. (S)-malate:NADP+ oxidoreductase (EC 1.1.1.299, 1.1.1.82), encoded by MetaCyc_GI0C_2600_MONOMER.
- H(+) + NADH(2-) + oxaloacetate <=> NAD(+) + (S)-malate in the intracellular. (S)-malate:NAD+ oxidoreductase (EC 1.1.1.299, 1.1.1.37, 1.1.1.38), no gene assigned.
- H2O + acetaldehyde + NAD(+) <=> 2 H(+) + NADH(2-) + acetate in the intracellular. Acetaldehyde:NAD+ oxidoreductase (EC 1.17.1.4, 1.2.1.18, 1.2.1.19, 1.2.1.21, 1.2.1.22, 1.2.1.24, 1.2.1.28, 1.2.1.3, 1.2.1.31, 1.2.1.32, 1.2.1.36, 1.2.1.39, 1.2.1.41, 1.2.1.46, 1.2.1.47, 1.2.1.48, 1.2.1.5, 1.2.1.69, 1.2.1.8, 1.5.1.12), encoded by Spirs_0789 or Spirs_2741 or MetaCyc_GI0C_797_MONOMER or MetaCyc_GI0C_3129_MONOMER or MetaCyc_GI0C_3433_MONOMER.
- acetyl phosphate(2-) + ADP <=> acetate + ATP in the intracellular. ATP:acetate phosphotransferase (EC 2.7.2.1, 2.7.2.15), encoded by Spirs_2158 or Spirs_2562 or MetaCyc_GI0C_2602_MONOMER or MetaCyc_GI0C_2190_MONOMER.
- H2O + NADP(+) + acetaldehyde <=> 2 H(+) + acetate + NADPH in the intracellular. Acetaldehyde:NADP+ oxidoreductase (EC 1.2.1.3, 1.2.1.4, 1.2.1.5), encoded by Spirs_0789 or Spirs_2741.
- H2O + acetyl phosphate(2-) <=> H(+) + acetate + phosphate in the intracellular. Acetyl phosphate phosphohydrolase (EC 3.6.1.7), encoded by Spirs_3748.
- acetyl phosphate(2-) + phosphate <=> diphosphate(3-) + acetate in the intracellular. diphosphate:acetate phosphotransferase (EC 2.7.2.12), encoded by Spirs_2158 or Spirs_2562.
- CoA + acetate + ATP <=> acetyl-CoA(4-) + ADP + phosphate in the intracellular. Acetate:CoA ligase (ADP-forming) (EC 6.2.1.13), encoded by MetaCyc_GI0C_3385_MONOMER.
- H2O + acetyl-CoA(4-) + 3-methyl-2-oxobutanoate <=> H(+) + CoA + (2S)-2-isopropylmalate(2-) in the intracellular. acetyl-CoA:3-methyl-2-oxobutanoate C-acetyltransferase (thioester-hydrolysing, carboxymethyl-forming) (EC 2.3.3.13, 4.1.3.12), encoded by Spirs_1608 or Spirs_1609 or MetaCyc_GI0C_1632_MONOMER.
- H2O + 2-oxoglutarate + acetyl-CoA(4-) <=> H(+) + (2R)-homocitrate + CoA in the intracellular. acetyl-CoA:2-oxoglutarate C-acetyltransferase (thioester-hydrolysing, carboxymethyl forming) (EC 2.3.3.14, 4.1.3.21), encoded by Spirs_3010 or MetaCyc_GI0C_3054_MONOMER.
- H(+) + NADH(2-) + acetyl-CoA(4-) <=> CoA + acetaldehyde + NAD(+) in the intracellular. acetaldehyde:NAD+ oxidoreductase (CoA-acetylating) (EC 1.2.1.10), encoded by Spirs_3974 or Spirs_4176 or MetaCyc_GI0C_797_MONOMER or MetaCyc_GI0C_3129_MONOMER or MetaCyc_GI0C_3433_MONOMER or MetaCyc_GI0C_4028_MONOMER or MetaCyc_GI0C_4231_MONOMER.
- H(+) + NADH(2-) + Enzyme N6-(lipoyl)lysine <=> dihydrolipoylprotein + NAD(+) in the intracellular. enzyme N6-(dihydrolipoyl)lysine:NAD+ oxidoreductase (EC 1.8.1.4), encoded by Spirs_0588 or Spirs_0609 or Spirs_0610 or Spirs_0611 or Spirs_0612 or Spirs_0589 or Spirs_0590 or Spirs_0591.
- H(+) + NADH(2-) + pyruvate <=> (R)-lactate + NAD(+) in the intracellular. (R)-Lactate:NAD+ oxidoreductase (EC 1.1.1.28), encoded by Spirs_4021 or MetaCyc_GI0C_4075_MONOMER.
- H(+) + NADH(2-) + pyruvate <=> (S)-lactate + NAD(+) in the intracellular. (S)-Lactate:NAD+ oxidoreductase (EC 1.1.1.27), encoded by MetaCyc_GI0C_2600_MONOMER.
- H2O + (S)-lactaldehyde + NAD(+) <=> 2 H(+) + NADH(2-) + (S)-lactate in the intracellular. (S)-lactaldehyde:NAD+ oxidoreductase (EC 1.2.1.-, 1.2.1.21, 1.2.1.22), no gene assigned.
- CoA + pyruvate <=> acetyl-CoA(4-) + formate in the intracellular. Acetyl-CoA:formate C-acetyltransferase (EC 1.97.1.4, 2.3.1.54), encoded by Spirs_0222 or Spirs_3518 or Spirs_4170 or Spirs_0588 or Spirs_0589 or Spirs_0590 or Spirs_0591 or MetaCyc_GI0C_227_MONOMER or MetaCyc_GI0C_3570_MONOMER or MetaCyc_GI0C_4225_MONOMER.
- H(+) + malonyl-CoA(5-) + ADP + phosphate <=> acetyl-CoA(4-) + ATP + bicarbonate in the intracellular. Acetyl-CoA:carbon-dioxide ligase (ADP-forming) (EC 6.4.1.2), encoded by Spirs_2293 or Spirs_2294 or Spirs_2295 or Spirs_2296.
- methylglyoxal + glutathione <=> (R)-S-lactoylglutathionate(1-) in the intracellular. (R)-S-Lactoylglutathione methylglyoxal-lyase (isomerizing) (EC 4.4.1.5), encoded by Spirs_4201.
- succinate(2-) + Ubiquinone <=> Ubiquinol + fumarate(2-) in the intracellular. Succinate:ubiquinone oxidoreductase (EC 1.3.5.1), encoded by Spirs_0848 or Spirs_0850 or Spirs_3327 or Spirs_3607 or Spirs_4015.

Subsystem: Pyruvate metabolism